# Carbon metabolism - Methanobacterium formicicum BRM9
KEGG pathway mfc01200
Organism: Methanobacterium formicicum BRM9 (Prokaryotes > Archaea > Methanobacteriota > Methanobacterium)
Projected from a reference pathway through KEGG orthologs, so not all of it need apply to this organism.
Class: Pathway map

Carbon metabolism is the most basic aspect of life. This map presents an overall view of central carbon metabolism, where the number of carbons is shown for each compound denoted by a circle, excluding a cofactor (CoA, CoM, THF, or THMPT) that is replaced by an asterisk. The map contains carbon utilization pathways of glycolysis (map00010), pentose phosphate pathway (map00030), and citrate cycle (map00020), and six known carbon fixation pathways (map00710 and map00720) as well as some pathways of methane metabolism (map00680). The six carbon fixation pathways are: (1) reductive pentose phosphate cycle (Calvin cycle) in plants and cyanobacteria that perform oxygenic photosynthesis, (2) reductive citrate cycle in photosynthetic green sulfur bacteria and some chemolithoautotrophs, (3) 3-hydroxypropionate bi-cycle in photosynthetic green nonsulfur bacteria, two variants of 4-hydroxybutyrate pathways in Crenarchaeota called (4) hydroxypropionate-hydroxybutyrate cycle and (5) dicarboxylate-hydroxybutyrate cycle, and (6) reductive acetyl-CoA pathway in methanogenic bacteria.

Methanogenesis, CO2 => methane (module M00567, complete in this genome):
(1) CO2 <=> Formylmethanofuran. Formylmethanofuran + 2 Oxidized ferredoxin + H2O <=> Methanofuran + 2 Reduced ferredoxin + CO2 + 2 H+ (R03015, EC 1.2.7.12). Catalysed by formylmethanofuran dehydrogenase subunit A: fwdA (BRM9_0178); formylmethanofuran dehydrogenase subunit B: fwdB (BRM9_0177); formylmethanofuran dehydrogenase subunit C: fwdC (BRM9_0179); formylmethanofuran dehydrogenase subunit D: fwdD (BRM9_0176); 4Fe-4S ferredoxin: fwdH (BRM9_0128); 4Fe-4S ferredoxin: fwdF1 (BRM9_0174), fwdF2 (BRM9_0211); 4Fe-4S ferredoxin: fwdG (BRM9_0175); formylmethanofuran dehydrogenase subunit E: fwdE1 (BRM9_0202), fwdE3 (BRM9_2342), fwdE4 (BRM9_2346).
(2) Formylmethanofuran => 5-Formyl-5,6,7,8-tetrahydromethanopterin. Formylmethanofuran + 5,6,7,8-Tetrahydromethanopterin <=> Methanofuran + 5-Formyl-5,6,7,8-tetrahydromethanopterin (R03390, EC 2.3.1.101). Catalysed by formylmethanofuran--tetrahydromethanopterin N-formyltransferase: ftr (BRM9_1337), ftr2 (BRM9_2162).
(3) 5-Formyl-5,6,7,8-tetrahydromethanopterin <=> 5,10-Methenyltetrahydromethanopterin. 5,10-Methenyltetrahydromethanopterin + H2O <=> 5-Formyl-5,6,7,8-tetrahydromethanopterin + H+ (R03464, EC 3.5.4.27). Catalysed by methenyltetrahydromethanopterin cyclohydrolase: mch (BRM9_1751).
(4) 5,10-Methenyltetrahydromethanopterin => 5,10-Methylenetetrahydromethanopterin. 5,10-Methylenetetrahydromethanopterin + Coenzyme F420 + H+ <=> 5,10-Methenyltetrahydromethanopterin + Reduced coenzyme F420 (R04456, EC 1.5.98.1). Catalysed by methylenetetrahydromethanopterin dehydrogenase: mtd (BRM9_0042).
(5) 5,10-Methylenetetrahydromethanopterin => 5-Methyl-5,6,7,8-tetrahydromethanopterin. 5,10-Methylenetetrahydromethanopterin + Reduced coenzyme F420 <=> 5-Methyl-5,6,7,8-tetrahydromethanopterin + Coenzyme F420 (R04464, EC 1.5.98.2). Catalysed by 5,10-methylenetetrahydromethanopterin reductase: mer (BRM9_0745).
(6) 5-Methyl-5,6,7,8-tetrahydromethanopterin + Coenzyme M => 2-(Methylthio)ethanesulfonate. 5-Methyl-5,6,7,8-tetrahydromethanopterin + Coenzyme M + 2 Sodium cation(side 1) <=> 5,6,7,8-Tetrahydromethanopterin + 2-(Methylthio)ethanesulfonate + 2 Sodium cation(side 2) (R04347, EC 7.2.1.4). Catalysed by tetrahydromethanopterin S-methyltransferase subunit A: mtrA1 (BRM9_0930), mtrA2 (BRM9_1713), mtrA3 (BRM9_2057); tetrahydromethanopterin S-methyltransferase subunit B: mtrB (BRM9_0931); tetrahydromethanopterin S-methyltransferase subunit C: mtrC (BRM9_0932); tetrahydromethanopterin S-methyltransferase subunit D: mtrD (BRM9_0933); tetrahydromethanopterin S-methyltransferase subunit E: mtrE (BRM9_0934); tetrahydromethanopterin S-methyltransferase subunit F: mtrF (BRM9_0929); tetrahydromethanopterin S-methyltransferase subunit G: mtrG (BRM9_0928); tetrahydromethanopterin S-methyltransferase subunit H: mtrH (BRM9_0927).
(7) 2-(Methylthio)ethanesulfonate + Coenzyme B => Methane + Coenzyme M 7-mercaptoheptanoylthreonine-phosphate heterodisulfide. Coenzyme B + 2-(Methylthio)ethanesulfonate <=> Coenzyme M 7-mercaptoheptanoylthreonine-phosphate heterodisulfide + Methane (R04541, EC 2.8.4.1). Catalysed by methyl-coenzyme M reductase alpha subunit: mcrA (BRM9_0935), mrtA (BRM9_2156); methyl-coenzyme M reductase beta subunit: mcrB (BRM9_0939), mrtB (BRM9_2153); methyl-coenzyme M reductase gamma subunit: mcrG (BRM9_0936), mrtG (BRM9_2155).
(8) Coenzyme M 7-mercaptoheptanoylthreonine-phosphate heterodisulfide => Coenzyme B + Coenzyme M. Coenzyme B + Coenzyme M + 2 Oxidized ferredoxin <=> Coenzyme M 7-mercaptoheptanoylthreonine-phosphate heterodisulfide + 2 Reduced ferredoxin + 2 H+ (R11931, EC 1.8.7.3). Catalysed by heterodisulfide reductase subunit A2: hdrA2 (BRM9_2298); heterodisulfide reductase subunit B2: hdrB1 (BRM9_0490); heterodisulfide reductase subunit C2: hdrC1 (BRM9_0491); heterodisulfide reductase subunit A1: hdrA1 (BRM9_1364); heterodisulfide reductase subunit B1: hdrB3 (BRM9_1363); heterodisulfide reductase subunit C1: hdrC2 (BRM9_1362). Alternatively: Coenzyme B + Coenzyme M + 2 Coenzyme F420 + 2 Reduced ferredoxin + 2 H+ <=> Coenzyme M 7-mercaptoheptanoylthreonine-phosphate heterodisulfide + 2 Reduced coenzyme F420 + 2 Oxidized ferredoxin (R11928, EC 1.8.98.4). Catalysed by heterodisulfide reductase subunit A2: hdrA2; heterodisulfide reductase subunit B2: hdrB1; heterodisulfide reductase subunit C2: hdrC1. Alternatively: Coenzyme B + Coenzyme M + 2 Reduced ferredoxin + 2 H+ <=> Coenzyme M 7-mercaptoheptanoylthreonine-phosphate heterodisulfide + 2 Oxidized ferredoxin + 2 Hydrogen (R11943, EC 1.8.98.5). Catalysed by heterodisulfide reductase subunit A2: hdrA2; heterodisulfide reductase subunit B2: hdrB1; heterodisulfide reductase subunit C2: hdrC1; F420-non-reducing hydrogenase large subunit: mvhA1 (BRM9_0563), mvhA2 (BRM9_0913); F420-non-reducing hydrogenase iron-sulfur subunit: mvhD (BRM9_0915); F420-non-reducing hydrogenase small subunit: mvhG1 (BRM9_0562), mvhG2 (BRM9_0914). Alternatively: Coenzyme B + Coenzyme M + 2 Reduced ferredoxin + 2 CO2 + 2 H+ <=> Coenzyme M 7-mercaptoheptanoylthreonine-phosphate heterodisulfide + 2 Oxidized ferredoxin + 2 Formate (R11944, EC 1.8.98.6). Catalysed by formate dehydrogenase (coenzyme F420) beta subunit: fdhB (BRM9_0167); heterodisulfide reductase subunit A2: hdrA2; heterodisulfide reductase subunit B2: hdrB1; heterodisulfide reductase subunit C2: hdrC1; F420-non-reducing hydrogenase iron-sulfur subunit: mvhD; formate dehydrogenase (coenzyme F420) alpha subunit: fdhA (BRM9_0168).

Methanogenesis, acetate => methane (module M00357, complete in this genome):
(1) Acetate <=> Acetyl phosphate. Reaction R00315. No gene is listed for this step.
(2) Acetyl phosphate <=> Acetyl-CoA. Reaction R00230. No gene is listed for this step.
  Alternative to steps 1-2: Acetate => Acetyl-CoA. ATP + Acetate + CoA <=> AMP + Diphosphate + Acetyl-CoA (R00235, EC 6.2.1.1). Catalysed by acetyl-CoA synthetase: acsA1 (BRM9_0010), acsA2 (BRM9_0697), acsA3 (BRM9_1256), acsA4 (BRM9_2126).
(3) Acetyl-CoA => 5-Methyl-5,6,7,8-tetrahydromethanopterin. Acetyl-CoA + 5,6,7,8-Tetrahydromethanopterin <=> CoA + 5-Methyl-5,6,7,8-tetrahydromethanopterin + CO (R09096). Catalysed by acetyl-CoA decarbonylase/synthase, CODH/ACS complex subunit beta: cdhC (BRM9_0799); acetyl-CoA decarbonylase/synthase, CODH/ACS complex subunit delta: cdhD (BRM9_0797); acetyl-CoA decarbonylase/synthase, CODH/ACS complex subunit gamma: cdhE (BRM9_0796).
(4) 5-Methyl-5,6,7,8-tetrahydromethanopterin + Coenzyme M => 2-(Methylthio)ethanesulfonate. Reaction R04347 (mtrA1, mtrA2, mtrA3, mtrB, mtrC, mtrD, mtrE, mtrF, mtrG, mtrH), as in step 6 of module M00567.
(5) 2-(Methylthio)ethanesulfonate + Coenzyme B => Methane + Coenzyme M 7-mercaptoheptanoylthreonine-phosphate heterodisulfide. Reaction R04541 (mcrA, mrtA, mcrB, mrtB, mcrG, mrtG), as in step 7 of module M00567.
(6) Coenzyme M 7-mercaptoheptanoylthreonine-phosphate heterodisulfide => Coenzyme B + Coenzyme M. Reaction R11931 (hdrA2, hdrB1, hdrC1, hdrA1, hdrB3, hdrC2), as in step 8 of module M00567. Alternatively: Reaction R11928 (hdrA2, hdrB1, hdrC1), as in step 8 of module M00567. Alternatively: Reaction R11943 (hdrA2, hdrB1, hdrC1, mvhA1, mvhA2, mvhD, mvhG1, mvhG2), as in step 8 of module M00567. Alternatively: Reaction R11944 (fdhB, hdrA2, hdrB1, hdrC1, mvhD, fdhA), as in step 8 of module M00567.

Incomplete reductive citrate cycle, acetyl-CoA => oxoglutarate (module M00620, complete in this genome):
(1) Acetyl-CoA <=> Pyruvate. 2 Reduced ferredoxin + Acetyl-CoA + CO2 + 2 H+ <=> 2 Oxidized ferredoxin + Pyruvate + CoA (R01196, EC 1.2.7.1, 1.2.7.11). Catalysed by pyruvate ferredoxin oxidoreductase alpha subunit: porA (BRM9_0771); pyruvate ferredoxin oxidoreductase beta subunit: porB (BRM9_0772); pyruvate ferredoxin oxidoreductase delta subunit: porD (BRM9_0770); pyruvate ferredoxin oxidoreductase gamma subunit: porC (BRM9_0769); 2-oxoglutarate/2-oxoacid ferredoxin oxidoreductase subunit alpha: korA (BRM9_2084), BRM9_2122; 2-oxoglutarate/2-oxoacid ferredoxin oxidoreductase subunit beta: korB (BRM9_2083), BRM9_2121.
(2) Pyruvate => Oxaloacetate. ATP + Pyruvate + HCO3- <=> ADP + Orthophosphate + Oxaloacetate (R00344, EC 6.4.1.1). Catalysed by pyruvate carboxylase subunit A: pycA (BRM9_0410); pyruvate carboxylase subunit B: pycB (BRM9_0885).
(3) Oxaloacetate <=> (S)-Malate. (S)-Malate + NAD+ <=> Oxaloacetate + NADH + H+ (R00342, EC 1.1.1.37). Catalysed by malate dehydrogenase: mdh (BRM9_0641).
(4) (S)-Malate <=> Fumarate. (S)-Malate <=> Fumarate + H2O (R01082, EC 4.2.1.2). Catalysed by fumarate hydratase subunit alpha: fumA2 (BRM9_0775), fumA3 (BRM9_0829); fumarate hydratase subunit beta: fumA1 (BRM9_0439), fumA4 (BRM9_0900).
(5) Fumarate <=> Succinate. Fumarate + Coenzyme M + Coenzyme B <=> Succinate + Coenzyme M 7-mercaptoheptanoylthreonine-phosphate heterodisulfide (R10660, EC 1.3.4.1). Catalysed by fumarate reductase (CoM/CoB) subunit A: sdhA (BRM9_0092); fumarate reductase (CoM/CoB) subunit B: sdhB (BRM9_0542).
(6) Succinate <=> Succinyl-CoA. ATP + Succinate + CoA <=> ADP + Orthophosphate + Succinyl-CoA (R00405, EC 6.2.1.5). Catalysed by succinyl-CoA synthetase alpha subunit: sucD (BRM9_0581); succinyl-CoA synthetase beta subunit: sucC (BRM9_2081).
(7) Succinyl-CoA <=> 2-Oxoglutarate. 2 Reduced ferredoxin + Succinyl-CoA + CO2 + 2 H+ <=> 2 Oxidized ferredoxin + 2-Oxoglutarate + CoA (R01197, EC 1.2.7.11, 1.2.7.3). Catalysed by 2-oxoglutarate/2-oxoacid ferredoxin oxidoreductase subunit alpha: korA, BRM9_2122; 2-oxoglutarate/2-oxoacid ferredoxin oxidoreductase subunit beta: korB, BRM9_2121; 2-oxoglutarate ferredoxin oxidoreductase subunit delta: korD (BRM9_2085); 2-oxoglutarate ferredoxin oxidoreductase subunit gamma: korC (BRM9_2082).

Acetyl-CoA pathway, CO2 => acetyl-CoA (module M00422, complete in this genome):
(1) CO2 <=> CO. CO + H2O + 2 Oxidized ferredoxin <=> CO2 + 2 Reduced ferredoxin + 2 H+ (R07157, EC 1.2.7.4). Catalysed by anaerobic carbon-monoxide dehydrogenase, CODH/ACS complex subunit alpha: cdhA (BRM9_0801); anaerobic carbon-monoxide dehydrogenase, CODH/ACS complex subunit epsilon: cdhB (BRM9_0800); anaerobic carbon-monoxide dehydrogenase iron sulfur subunit: porE (BRM9_0773), porF (BRM9_0774).
(2) CO => Acetyl-CoA. Reaction R09096 (cdhC, cdhD, cdhE), as in step 3 of module M00357. Alternatively: Acetyl-CoA + Tetrahydrosarcinapterin <=> CoA + 5-Methyl-H4SPT + CO (R10219). Catalysed by acetyl-CoA decarbonylase/synthase, CODH/ACS complex subunit beta: cdhC; acetyl-CoA decarbonylase/synthase, CODH/ACS complex subunit delta: cdhD; acetyl-CoA decarbonylase/synthase, CODH/ACS complex subunit gamma: cdhE.

Pentose phosphate pathway, archaea, fructose-6P => ribose-5P (module M00580, complete in this genome):
(1) D-Fructose 6-phosphate <=> D-arabino-Hex-3-ulose 6-phosphate. D-arabino-Hex-3-ulose 6-phosphate <=> D-Fructose 6-phosphate (R05339, EC 5.3.1.27). Catalysed by 6-phospho-3-hexuloisomerase: hxlB1 (BRM9_0164), hxlB2 (BRM9_0593).
(2) D-arabino-Hex-3-ulose 6-phosphate <=> D-Ribulose 5-phosphate. D-Ribulose 5-phosphate + Formaldehyde <=> D-arabino-Hex-3-ulose 6-phosphate (R05338, EC 4.1.2.43). Catalysed by 3-hexulose-6-phosphate synthase: BRM9_1874; bifunctional enzyme Fae/Hps: BRM9_0060.
(3) D-Ribulose 5-phosphate <=> D-Ribose 5-phosphate. D-Ribose 5-phosphate <=> D-Ribulose 5-phosphate (R01056, EC 5.3.1.6). Catalysed by ribose 5-phosphate isomerase A: rpiA (BRM9_1062).

Cysteine biosynthesis, serine => cysteine (module M00021, complete in this genome):
(1) L-Serine => O-Acetyl-L-serine. L-Serine + Acetyl-CoA <=> O-Acetyl-L-serine + CoA (R00586, EC 2.3.1.30). Catalysed by serine O-acetyltransferase: cysE (BRM9_1369).
(2) O-Acetyl-L-serine + Hydrogen sulfide => L-Cysteine. O-Acetyl-L-serine + Hydrogen sulfide <=> L-Cysteine + Acetate (R00897, EC 2.5.1.47). Catalysed by cysteine synthase: BRM9_1368.

Glycolysis (Embden-Meyerhof pathway), glucose => pyruvate (module M00001, partly present):
(1) alpha-D-Glucose => alpha-D-Glucose 6-phosphate. Reaction R01786 or R02189 or R09085. No gene is listed for this step.
(2) alpha-D-Glucose 6-phosphate <=> D-Fructose 6-phosphate. Reaction R13199. No gene is listed for this step.
(3) D-Fructose 6-phosphate => D-Fructose 1,6-bisphosphate. Reaction R00756 or R05805. No gene is listed for this step.
(4) D-Fructose 1,6-bisphosphate <=> Glycerone phosphate + D-Glyceraldehyde 3-phosphate (R01068, EC 4.1.2.13). Catalysed by fructose 1,6-bisphosphate aldolase/phosphatase: fbp (BRM9_0638); fructose-bisphosphate aldolase / 2-amino-3,7-dideoxy-D-threo-hept-6-ulosonate synthase: BRM9_1272.
(5) Glycerone phosphate <=> D-Glyceraldehyde 3-phosphate. D-Glyceraldehyde 3-phosphate <=> Glycerone phosphate (R01015, EC 5.3.1.1). Catalysed by triosephosphate isomerase (TIM): tpiA (BRM9_2076).
(6) D-Glyceraldehyde 3-phosphate <=> 3-Phospho-D-glyceroyl phosphate. D-Glyceraldehyde 3-phosphate + Orthophosphate + NAD+ <=> 3-Phospho-D-glyceroyl phosphate + NADH + H+ (R01061, EC 1.2.1.59). Catalysed by glyceraldehyde-3-phosphate dehydrogenase (NAD(P)+) (phosphorylating): gap (BRM9_1942). Alternatively: D-Glyceraldehyde 3-phosphate + Orthophosphate + NADP+ <=> 3-Phospho-D-glyceroyl phosphate + NADPH + H+ (R01063, EC 1.2.1.59). Catalysed by glyceraldehyde-3-phosphate dehydrogenase (NAD(P)+) (phosphorylating): gap.
(7) 3-Phospho-D-glyceroyl phosphate <=> 3-Phospho-D-glycerate. ATP + 3-Phospho-D-glycerate <=> ADP + 3-Phospho-D-glyceroyl phosphate (R01512, EC 2.7.2.3). Catalysed by phosphoglycerate kinase: pgk (BRM9_2075).
(8) 3-Phospho-D-glycerate <=> 2-Phospho-D-glycerate. 2-Phospho-D-glycerate <=> 3-Phospho-D-glycerate (R01518, EC 5.4.2.12). Catalysed by 2,3-bisphosphoglycerate-independent phosphoglycerate mutase: apgM1 (BRM9_1376), apgM2 (BRM9_1854).
(9) 2-Phospho-D-glycerate <=> Phosphoenolpyruvate. 2-Phospho-D-glycerate <=> Phosphoenolpyruvate + H2O (R00658, EC 4.2.1.11). Catalysed by enolase 1/2/3: eno1 (BRM9_0367), eno2 (BRM9_1205).
(10) Phosphoenolpyruvate => Pyruvate. Reaction R00200. No gene is listed for this step.

Serine biosynthesis, glycerate-3P => serine (module M00020, partly present):
(1) 3-Phospho-D-glycerate => 3-Phosphonooxypyruvate. 3-Phospho-D-glycerate + NAD+ <=> 3-Phosphonooxypyruvate + NADH + H+ (R01513, EC 1.1.1.95). Catalysed by D-3-phosphoglycerate dehydrogenase / 2-oxoglutarate reductase: serA (BRM9_0822).
(2) 3-Phosphonooxypyruvate => O-Phospho-L-serine. Reaction R04173. No gene is listed for this step.
(3) O-Phospho-L-serine => L-Serine. O-Phospho-L-serine + H2O <=> L-Serine + Orthophosphate (R00582, EC 3.1.3.3). Catalysed by phosphoserine phosphatase: serB (BRM9_1981).

Further reactions:
  Acetoacetyl-CoA <=> Acetyl-CoA. 2 Acetyl-CoA <=> CoA + Acetoacetyl-CoA (R00238, EC 2.3.1.9). Catalysed by acetyl-CoA C-acetyltransferase: BRM9_1452.
  Pyruvate => Phosphoenolpyruvate. ATP + Pyruvate + H2O <=> AMP + Phosphoenolpyruvate + Orthophosphate (R00199, EC 2.7.9.2). Catalysed by pyruvate, water dikinase: ppsA1 (BRM9_0902), ppsA2 (BRM9_1511).
  D-Fructose 1,6-bisphosphate => D-Fructose 6-phosphate. D-Fructose 1,6-bisphosphate + H2O <=> D-Fructose 6-phosphate + Orthophosphate (R00762, EC 3.1.3.11). Catalysed by fructose 1,6-bisphosphate aldolase/phosphatase: fbp.
  Glycine => L-Serine. 5,10-Methylenetetrahydrofolate + Glycine + H2O <=> Tetrahydrofolate + L-Serine (R00945, EC 2.1.2.1). Catalysed by glycine hydroxymethyltransferase: glyA (BRM9_2300).
  Glycine => Ammonia. Glycine + Tetrahydrofolate + NAD+ <=> 5,10-Methylenetetrahydrofolate + Ammonia + CO2 + NADH + H+ (R01221, EC 1.4.1.27). Catalysed by dihydrolipoyl dehydrogenase: BRM9_2003.
  (S)-Malate <=> Pyruvate. (S)-Malate + NAD+ <=> Pyruvate + CO2 + NADH + H+ (R00214, EC 1.1.1.38). Catalysed by malate dehydrogenase (oxaloacetate-decarboxylating): BRM9_2358.
  5-Methyltetrahydrofolate + CO => Acetyl-CoA + Tetrahydrofolate. Tetrahydrofolate + Acetyl-CoA <=> 5-Methyltetrahydrofolate + CoA + CO (R10243, EC 2.1.1.258, 2.3.1.169). Catalysed by acetyl-CoA decarbonylase/synthase, CODH/ACS complex subunit delta: cdhD; acetyl-CoA decarbonylase/synthase, CODH/ACS complex subunit gamma: cdhE.
  Dihydrolipoylprotein => Lipoylprotein. Dihydrolipoylprotein + NAD+ <=> Lipoylprotein + NADH + H+ (R03815, EC 1.8.1.4). Catalysed by dihydrolipoyl dehydrogenase: BRM9_2003.
  D-Ribose 5-phosphate <=> 5-Phospho-alpha-D-ribose 1-diphosphate. ATP + D-Ribose 5-phosphate <=> AMP + 5-Phospho-alpha-D-ribose 1-diphosphate (R01049, EC 2.7.6.1). Catalysed by ribose-phosphate pyrophosphokinase: prs (BRM9_1762).
  Pyruvate => Acetyl-CoA. Pyruvate + CoA + NAD+ <=> Acetyl-CoA + CO2 + NADH + H+ (R00209, EC 1.2.1.104). Catalysed by dihydrolipoyl dehydrogenase: BRM9_2003.
  2-Oxoglutarate => Succinyl-CoA. 2-Oxoglutarate + CoA + NAD+ <=> Succinyl-CoA + CO2 + NADH + H+ (R08549, EC 1.2.1.105). Catalysed by dihydrolipoyl dehydrogenase: BRM9_2003.
  Formylmethanofuran => Formate. Formylmethanofuran + H2O <=> Formate + Methanofuran (R08060, EC 1.2.7.12). Catalysed by formylmethanofuran dehydrogenase subunit A: fwdA; formylmethanofuran dehydrogenase subunit B: fwdB; formylmethanofuran dehydrogenase subunit C: fwdC; formylmethanofuran dehydrogenase subunit D: fwdD; 4Fe-4S ferredoxin: fwdH; 4Fe-4S ferredoxin: fwdF1, fwdF2; 4Fe-4S ferredoxin: fwdG; formylmethanofuran dehydrogenase subunit E: fwdE1, fwdE3, fwdE4.
  Formate => CO2. Formate + Coenzyme F420 <=> CO2 + Reduced coenzyme F420 (R10797, EC 1.17.98.3). Catalysed by formate dehydrogenase (coenzyme F420) beta subunit: fdhB; formate dehydrogenase (coenzyme F420) alpha subunit: fdhA.
  Links Coenzyme M + 5-Methyl-H4SPT and 2-(Methylthio)ethanesulfonate + Tetrahydrosarcinapterin. 5-Methyl-H4SPT + Coenzyme M + 2 Sodium cation(side 1) <=> Tetrahydrosarcinapterin + 2-(Methylthio)ethanesulfonate + 2 Sodium cation(side 2) (R12291, EC 7.2.1.4). Catalysed by tetrahydromethanopterin S-methyltransferase subunit A: mtrA1, mtrA2, mtrA3; tetrahydromethanopterin S-methyltransferase subunit B: mtrB; tetrahydromethanopterin S-methyltransferase subunit C: mtrC; tetrahydromethanopterin S-methyltransferase subunit D: mtrD; tetrahydromethanopterin S-methyltransferase subunit E: mtrE; tetrahydromethanopterin S-methyltransferase subunit F: mtrF; tetrahydromethanopterin S-methyltransferase subunit G: mtrG; tetrahydromethanopterin S-methyltransferase subunit H: mtrH.
  Formaldehyde => 5,10-Methylenetetrahydromethanopterin. 5,6,7,8-Tetrahydromethanopterin + Formaldehyde <=> 5,10-Methylenetetrahydromethanopterin + H2O (R08058, EC 4.2.1.147). Catalysed by 5,6,7,8-tetrahydromethanopterin hydro-lyase: fae (BRM9_0918); bifunctional enzyme Fae/Hps: BRM9_0060.

Modules complete in this genome:
  Cysteine biosynthesis, serine => cysteine (M00021)
  Methanogenesis, acetate => methane (M00357)
  PRPP biosynthesis, ribose-5P => PRPP (M00005)
  Incomplete reductive citrate cycle, acetyl-CoA => oxoglutarate (M00620)
  Acetyl-CoA pathway, CO2 => acetyl-CoA (M00422)
  Methanogenesis, CO2 => methane (M00567)
  Pentose phosphate pathway, archaea, fructose-6P => ribose-5P (M00580)
  Pyruvate oxidation, pyruvate => acetyl-CoA (M00307)
